Escherichia_coli_K12_SEED_model (yw595/SEED): Phenylalanine, tyrosine and tryptophan biosynthesis
Organism: Escherichia coli K-12
16 reactions and 15 genes.
The model file names no subsystems; reactions are grouped by the subsystem or pathway that their identifiers have in BiGG, VMH, KEGG or MetaCyc, so a group may be only a fragment of its pathway.

- NADP + Shikimate <-> NADPH + H+ + 3-Dehydroshikimate in the cytosol. Shikimate:NADP+ 5-oxidoreductase (EC 1.1.1.282), encoded by peg.3215orpeg.1676.
- 5-Dehydroquinate <-> H2O + 3-Dehydroshikimate in the cytosol. 3-Dehydroquinate hydro-lyase (EC 4.2.1.10), encoded by peg.1677.
- H2O + Phosphoenolpyruvate + D-Erythrose4-phosphate -> Phosphate + H+ + DAHP in the cytosol. Phosphoenolpyruvate:D-erythrose-4-phosphate (EC 4.1.2.15), encoded by (peg.2568orpeg.740)orpeg.1688.
- DAHP -> Phosphate + H+ + 5-Dehydroquinate in the cytosol. 2-Dehydro-3-deoxy-D-arabino-heptonate 7-phosphate phosphate-lyase (EC 4.2.3.4), encoded by peg.3324.
- ATP + Shikimate -> ADP + 3-phosphoshikimate in the cytosol. ATP:shikimate 3-phosphotransferase (EC 2.7.1.71), encoded by peg.3325orpeg.385.
- Phosphoenolpyruvate + 3-phosphoshikimate <-> Phosphate + H+ + 5-O--1-Carboxyvinyl-3-phosphoshikimate in the cytosol. Phosphoenolpyruvate:3-phosphoshikimate (EC 2.5.1.19), encoded by peg.893.
- 5-O--1-Carboxyvinyl-3-phosphoshikimate -> Phosphate + H+ + Chorismate in the cytosol. 5-O-(1-Carboxyvinyl)-3-phosphoshikimate phosphate-lyase (EC 4.2.3.5), encoded by peg.2303.
- Chorismate -> Prephenate in the cytosol. Chorismate pyruvatemutase (EC 5.4.99.5), encoded by peg.2566orpeg.2567.
- H+ + Prephenate -> H2O + CO2 + Phenylpyruvate in the cytosol. Prephenate hydro-lyase (decarboxylating) (EC 4.2.1.91), encoded by peg.2566.
- NAD + Prephenate -> NADH + CO2 + p-hydroxyphenylpyruvate in the cytosol. Prephenate:NAD+ oxidoreductase(decarboxylating) (EC 1.3.1.43), encoded by peg.2567.
- L-Glutamine + Chorismate -> Pyruvate + L-Glutamate + H+ + Anthranilate in the cytosol. Chorismate pyruvate-lyase (amino-accepting) (EC 4.1.3.27), encoded by peg.1250andpeg.1251.
- Anthranilate + PRPP -> PPi + N-5-phosphoribosyl-anthranilate in the cytosol. N-(5-Phospho-D-ribosyl)anthranilate:pyrophosphate (EC 2.4.2.18), encoded by peg.1250.
- N-5-phosphoribosyl-anthranilate -> 1-(2-carboxyphenylamino)-1-deoxyribulose 5-phosphate in the cytosol. N-(5-Phospho-beta-D-ribosyl)anthranilate ketol-isomerase (EC 5.3.1.24), encoded by peg.1249.
- H+ + 1-(2-carboxyphenylamino)-1-deoxyribulose 5-phosphate -> H2O + CO2 + Indoleglycerol phosphate in the cytosol. 1-(2-Carboxyphenylamino)-1-deoxy-D-ribulose-5-phosphate (EC 4.1.1.48), encoded by peg.1249.
- Indoleglycerol phosphate -> Glyceraldehyde3-phosphate + indol in the cytosol. (1S,2R)-1-C-(indol-3-yl)glycerol 3-phosphate (EC 4.2.1.20), encoded by peg.1247andpeg.1248.
- L-Serine + indol -> H2O + L-Tryptophan in the cytosol. L-Serine hydro-lyase (adding indoleglycerol-phosphate) (EC 4.2.1.122, 4.2.1.20), encoded by peg.1247andpeg.1248.